Cardiolipin Biosynthesis CL(16:1(9Z)/20:2(11Z,14Z)/22:5(7Z,10Z,13Z,16Z,19Z)/20:5(5Z,8Z,11Z,14Z,17Z)) (SMP0210758)

Organism: Homo sapiens
Category: Metabolite Pathway / Metabolic

Summary:
Cardiolipin (CL) is an important component of the inner mitochondrial membrane where it constitutes about 20% of the total lipid composition. It is essential for the optimal function of numerous enzymes that are involved in mitochondrial energy metabolism (Wikipedia). Cardiolipin biosynthesis occurs mainly in the mitochondria, but there also exists an alternative synthesis route for CDP-diacylglycerol that takes place in the endoplasmic reticulum. This second route may supplement this pathway. All membrane-localized enzymes are coloured dark green in the image. First, dihydroxyacetone phosphate (or glycerone phosphate) from glycolysis is used by the cytosolic enzyme glycerol-3-phosphate dehydrogenase [NAD(+)] to synthesize sn-glycerol 3-phosphate. Second, the mitochondrial outer membrane enzyme glycerol-3-phosphate acyltransferase esterifies an acyl-group to the sn-1 position of sn-glycerol 3-phosphate to form 1-acyl-sn-glycerol 3-phosphate (lysophosphatidic acid or LPA). Third, the enzyme 1-acyl-sn-glycerol-3-phosphate acyltransferase converts LPA into phosphatidic acid (PA or 1,2-diacyl-sn-glycerol 3-phosphate) by esterifying an acyl-group to the sn-2 position of the glycerol backbone. PA is then transferred to the inner mitochondrial membrane to continue cardiolipin synthesis. Fourth, magnesium-dependent phosphatidate cytidylyltransferase catalyzes the conversion of PA into CDP-diacylglycerol. Fifth, CDP-diacylglycerol--glycerol-3-phosphate 3-phosphatidyltransferase synthesizes phosphatidylglycerophosphate (PGP). Sixth, phosphatidylglycerophosphatase and protein-tyrosine phosphatase dephosphorylates PGP to form phosphatidylglycerol (PG). Last, cardiolipin synthase catalyzes the synthesis of cardiolipin by transferring a phosphatidyl group from a second CDP-diacylglycerol to PG. It requires a divalent metal cation cofactor.

Reactions among these elements:
1. Dihydroxyacetone phosphate + NADH => Glycerol 3-phosphate + NAD; catalyst: Glycerol-3-phosphate dehydrogenase [NAD(+)], cytoplasmic (GPD1)
2. LysoPA(16:1(9Z)/0:0) + Eicosadienoyl-CoA => Coenzyme A + PA(16:1(9Z)/20:2(11Z,14Z)); catalyst: 1-Acyl-sn-glycerol-3-phosphate acyltransferase epsilon

Proteins:
Glycerol-3-phosphate dehydrogenase [NAD(+)], cytoplasmic (GPD1, P21695); 1-Acyl-sn-glycerol-3-phosphate acyltransferase epsilon (AGPAT5, Q9NUQ2); Phosphatidate cytidylyltransferase 2 (CDS2, O95674); CDP-diacylglycerol--glycerol-3-phosphate 3-phosphatidyltransferase, mitochondrial (PGS1, Q32NB8); Phosphatidylglycerophosphatase and protein-tyrosine phosphatase 1 (PTPMT1, Q8WUK0); Cardiolipin synthase (CRLS1, Q9UJA2); Glycerol-3-phosphate acyltransferase

Genes in the diagram:
GPAM

Metabolites:
Coenzyme A; Cytidine monophosphate; Cytidine triphosphate; Dihydroxyacetone phosphate; Eicosadienoyl-CoA; Glycerol 3-phosphate; Hydrogen Ion; LysoPA(16:1(9Z)/0:0); NAD; NADH; PA(16:1(9Z)/20:2(11Z,14Z)); PG(16:0/16:0); Phosphate; Pyrophosphate; Water

References:
PMID 16678169, PMID 21173190, PMID 22409430, PMID 18238778, PMID 24549054, PMID 7772607, PMID 14702039, PMID 17974005